One subsystem of AGORA2 Escherichia coli KTE106, a genome-scale metabolic model of Escherichia coli KTE106, version 2.01: 34 reactions and 86 genes.

1. S-(2-Hydroxyacyl)glutathione hydrolase
   Water + S-(2-Hydroxyacyl)glutathione <-> 2-Hydroxy carboxylate + Reduced glutathione  (cytosol)
   Genes: WP_001305312.1

2. Lactoylglutathione Lyase, EC 4.4.1.5
   Reduced glutathione + methylglyoxal -> (R)-S-lactoylglutathionate(1-)  (cytosol)
   Genes: WI9_RS16675 or WP_001237802.1

3. Hydroxyacylglutathione Hydrolase, EC 3.1.2.6
   Water + (R)-S-lactoylglutathionate(1-) -> Reduced glutathione + proton + D-lactate  (cytosol)
   Genes: (WI9_RS24075 or WP_001052743.1) or WP_001305312.1

4. D-Lactate dehydrogenase irreversible, EC 1.1.2.4, 1.1.2.5
   2 Ferricytochrome c + D-lactate -> 2 Ferrocytochrome C + 2 proton + Pyruvate  (cytosol)
   Genes: WI9_RS17660 or WP_000097369.1 or WI9_RS13825

5. 2-aceto-2-hydroxybutanoate synthase, EC 2.2.1.6
   2-Oxobutanoate + proton + Pyruvate -> (S)-2-Aceto-2-hydroxybutanoate + Carbon dioxide  (cytosol)
   Genes: WP_000751609.1

6. D-Lactate Dehydrogenase, EC 1.1.1.28
   D-lactate + Nicotinamide adenine dinucleotide <-> proton + Nicotinamide adenine dinucleotide - reduced + Pyruvate  (cytosol)
   Genes: (WP_000097369.1 or WI9_RS17660 or WI9_RS13825) or (WP_000097369.1 or WI9_RS17660 or WI9_RS13825)

7. pyruvate formate lyase, EC 2.3.1.54
   Coenzyme A + Pyruvate -> Acetyl-CoA + Formate  (cytosol)
   Genes: (WI9_RS20260 or WI9_RS23170 or WI9_RS04665 or WI9_RS09125) or (WI9_RS04660 or WI9_RS23175 or WI9_RS20255 or WI9_RS19880)

8. acetaldehyde dehydrogenase (acetylating), EC 1.2.1.10
   Acetaldehyde + Coenzyme A + Nicotinamide adenine dinucleotide <-> Acetyl-CoA + proton + Nicotinamide adenine dinucleotide - reduced  (cytosol)
   Genes: WP_000570989.1 or (WI9_RS23155 or WI9_RS12395 or WI9_RS18195)

9. Acetyl-CoA:carbon-dioxide ligase (ADP-forming), EC 6.4.1.2
   Acetyl-CoA + Carboxybiotin-carboxyl-carrier protein -> Holocarboxylase (biotin covalent bound to Lys residue of apoC) + Malonyl-CoA  (cytosol)
   Genes: WI9_RS12940 and WI9_RS01335

10. Pyruvate-flavodoxin oxidoreductase (EC 1.2.7.-), EC 1.2.7.1
   Acetyl-CoA + Carbon dioxide + Reduced ferredoxin <-> Coenzyme A + Oxidized ferredoxin + proton + Pyruvate  (cytosol)
   Genes: WI9_RS17675

11. pyruvate oxidase, EC 1.2.2.2
   Water + Pyruvate + Ubiquinone-8 -> Acetate + Carbon dioxide + Ubiquinol-8  (cytosol)
   Genes: WI9_RS20020

12. acetate kinase, EC 2.7.2.1
   Acetate + ATP <-> Acetyl phosphate + ADP  (cytosol)
   Genes: (WI9_RS09120 or WI9_RS13040 or WP_000095707.1) or (WI9_RS09120 or WP_001298325.1)

13. acylphosphatase (2), EC 3.6.1.7
   Acetyl phosphate + Water -> Acetate + proton + hydrogenphosphate  (cytosol)
   Genes: WI9_RS19590

14. Pyrophosphate:acetate phosphotransferase
   Acetate + Diphosphate -> Acetyl phosphate + hydrogenphosphate  (cytosol)
   Genes: WP_000855360.1 or WP_000661656.1 or WI9_RS22280 or WP_000428627.1 or WI9_RS23305 or WP_000240547.1 or WP_000037984.1 or WI9_RS03020 or WI9_RS05305

15. phosphotransacetylase, EC 2.3.1.8
   Acetyl-CoA + hydrogenphosphate <-> Acetyl phosphate + Coenzyme A  (cytosol)
   Genes: WI9_RS13035 or WP_000086709.1 or WP_000584522.1

16. pyruvate oxidase, EC 1.2.3.3
   proton + O2 + hydrogenphosphate + Pyruvate -> Acetyl phosphate + Carbon dioxide + Hydrogen peroxide  (cytosol)
   Genes: WP_000815365.1

17. Formate-hydrogen lyase, EC 1.2.1.2, 1.12.1.2
   Formate + proton -> Carbon dioxide + Hydrogen  (cytosol)

18. D-lactate dehydrogenase, EC 1.1.2.4
   D-lactate + Ubiquinone-8 -> Pyruvate + Ubiquinol-8  (cytosol)
   Genes: WI9_RS13825 or WI9_RS17660 or WP_000097369.1

19. L-Citramalyl-CoA hydro-lyase
   (3S)-citramalyl-CoA(5-) <-> Water + itaconyl-CoA(5-)  (cytosol)
   Genes: WP_000705011.1 or WI9_RS05985

20. aldehyde dehydrogenase (aminoacetaldehyde, nad[c]), EC 1.2.1.3
   Aminoacetaldehyde + Water + Nicotinamide adenine dinucleotide <-> Glycine + 2 proton + Nicotinamide adenine dinucleotide - reduced  (cytosol)
   Genes: WP_000153502.1 or WP_000183974.1 or WP_000115964.1

21. (R)-Acetoin racemase
   (R)-Acetoin <-> (S)-Acetoin  (cytosol)
   Genes: WI9_RS07755 or WP_000816280.1

22. (S)-alpha-hydroxyglutarate dehydrogenase
   Nicotinamide adenine dinucleotide + (S)-2-Hydroxyglutarate <-> 2-Oxoglutarate + proton + Nicotinamide adenine dinucleotide - reduced  (cytosol)
   Genes: WP_001467821.1 or WP_001536402.1

23. 2-Oxogluterate synthase, EC 1.2.4.2, 1.8.1.4, 2.3.1.61
   Carbon dioxide + Nicotinamide adenine dinucleotide - reduced + Succinyl-CoA -> 2-Oxoglutarate + Coenzyme A + Nicotinamide adenine dinucleotide  (cytosol)
   Genes: (WP_001468317.1 or WI9_RS21015 or WI9_RS04105) or WI9_RS04095 or (WI9_RS21010 or WI9_RS04100)

24. alcohol dehydrogenase (glycerol), EC 1.1.1.1
   D-Glyceraldehyde + proton + Nicotinamide adenine dinucleotide - reduced <-> Glycerol + Nicotinamide adenine dinucleotide  (cytosol)
   Genes: WP_000737365.1 or WP_001519241.1 or WI9_RS02930 or WI9_RS23295 or WP_001288714.1 or WI9_RS18195 or WI9_RS21195 or WI9_RS05030 or WI9_RS06635 or WP_001467879.1 or WI9_RS17330 or WP_000645188.1 or WP_000234743.1

25. Dihydroxyacetone phosphotransferase, EC 2.7.1.121
   glycerone + Phosphoenolpyruvate -> Dihydroxyacetone phosphate + Pyruvate  (cytosol)
   Genes: (WI9_RS02615 or WI9_RS18395) or (WI9_RS18395 or WI9_RS02615) or (WI9_RS18395 or WI9_RS02615) or WI9_RS18390 or (WI9_RS18395 or WI9_RS02615) or WI9_RS18385

26. Methylglyoxal Synthase, EC 4.2.3.3
   Dihydroxyacetone phosphate -> methylglyoxal + hydrogenphosphate  (cytosol)
   Genes: WI9_RS19615 or WP_001295939.1

27. Lactaldehyde Dehydrogenase, EC 1.2.1.22
   Water + (S)-lactaldehyde + Nicotinamide adenine dinucleotide -> 2 proton + L-lactate + Nicotinamide adenine dinucleotide - reduced  (cytosol)
   Genes: WI9_RS06645 or WI9_RS17570

28. S lactate acetaldehyde lyase formate forming
   L-lactate -> Acetaldehyde + Formate  (cytosol)
   Genes: WI9_RS02355

29. L-Lactate dehydrogenase, irreversible
   2 Ferricytochrome c + L-lactate -> 2 Ferrocytochrome C + 2 proton + Pyruvate  (cytosol)
   Genes: WI9_RS23725 or WI9_RS06555

30. L-Lactate dehydrogenase (ubiquinone), EC 1.1.2.3
   L-lactate + Ubiquinone-8 -> Pyruvate + Ubiquinol-8  (cytosol)
   Genes: WI9_RS23725 or WI9_RS06555

31. L-Lactate dehydrogenase (menaquinone), EC 1.1.2.3
   L-lactate + Menaquinone 8 -> Menaquinol 8 + Pyruvate  (cytosol)
   Genes: WI9_RS23725 or WI9_RS06555

32. Lactaldehyde reductase (glycolaldehyde)
   glycolaldehyde + proton + Nicotinamide adenine dinucleotide - reduced <-> 1,2-Ethanediol + Nicotinamide adenine dinucleotide  (cytosol)
   Genes: WI9_RS10875 or WP_001468178.1

33. Malic Enzyme (NADP), EC 1.1.1.40
   L-malate + Nicotinamide adenine dinucleotide phosphate -> Carbon dioxide + Nicotinamide adenine dinucleotide phosphate - reduced + Pyruvate  (cytosol)
   Genes: WI9_RS12355

34. phosphoenolpyruvate carboxylase, EC 4.1.1.31
   Carbon dioxide + Water + Phosphoenolpyruvate -> proton + Oxaloacetate + hydrogenphosphate  (cytosol)
   Genes: WI9_RS04640 or WP_001005578.1

Genes: WP_001305312.1, WP_000705011.1, WI9_RS05985, WP_000153502.1, WP_000183974.1, WP_000115964.1, WP_000570989.1, WI9_RS23155, WI9_RS12395, WI9_RS18195, WI9_RS12940, WI9_RS01335, WP_000751609.1, WI9_RS09120, WI9_RS13040, WP_000095707.1, WP_001298325.1, WI9_RS07755, WP_000816280.1, WI9_RS19590, WP_001467821.1, WP_001536402.1, WP_001468317.1, WI9_RS21015, WI9_RS04105, WI9_RS04095, WI9_RS21010, WI9_RS04100, WP_000737365.1, WP_001519241.1, WI9_RS02930, WI9_RS23295, WP_001288714.1, WI9_RS21195, WI9_RS05030, WI9_RS06635, WP_001467879.1, WI9_RS17330, WP_000645188.1, WP_000234743.1, WI9_RS02615, WI9_RS18395, WI9_RS18390, WI9_RS18385, WI9_RS17660, WP_000097369.1, WI9_RS13825, WI9_RS24075, WP_001052743.1, WI9_RS02355, WI9_RS06645, WI9_RS17570, WI9_RS10875, WP_001468178.1, WI9_RS16675, WP_001237802.1, WI9_RS23725, WI9_RS06555, WI9_RS12355, WI9_RS19615, WP_001295939.1, WI9_RS20260, WI9_RS23170, WI9_RS04665, WI9_RS09125, WI9_RS04660, WI9_RS23175, WI9_RS20255, WI9_RS19880, WI9_RS17675, WI9_RS20020, WI9_RS04640, WP_001005578.1, WP_000855360.1, WP_000661656.1, WI9_RS22280, WP_000428627.1, WI9_RS23305, WP_000240547.1, WP_000037984.1, WI9_RS03020, WI9_RS05305, WI9_RS13035, WP_000086709.1, WP_000584522.1, WP_000815365.1

Subsystem: Pyruvate metabolism